GCA_036503815.1 (dienerlab/2026_strain_course): L-valine biosynthesis
Organism: an organism or community that the file does not name
21 reactions and 13 genes.

1. L-Leucine:2-oxoglutarate aminotransferase (rxn00806_c0), EC 2.6.1.6, 2.6.1.42
   2-Oxoglutarate + L-Leucine <-> L-Glutamate + 4MOP  (cytosol)
   Genes: AP027764_1_2898 or AP027764_1_4208 or AP027764_1_4494

2. L-Valine:2-oxoglutarate aminotransferase (rxn00903_c0), EC 2.6.1.6, 2.6.1.42
   2-Oxoglutarate + L-Valine <-> L-Glutamate + 3-Methyl-2-oxobutanoate  (cytosol)
   Genes: AP027764_1_2898 or AP027764_1_4208 or AP027764_1_4494

3. L-Isoleucine:2-oxoglutarate aminotransferase (rxn01575_c0), EC 2.6.1.6, 2.6.1.42
   2-Oxoglutarate + L-Isoleucine <-> L-Glutamate + 3MOP  (cytosol)
   Genes: AP027764_1_2898 or AP027764_1_4208 or AP027764_1_4494

4. (R)-2,3-Dihydroxy-3-methylbutanoate:NADP+ oxidoreductase (isomerizing) (rxn15466_c0), EC 1.1.1.86
   NADP + (2R)-2,3-dihydroxy-3-methylbutanoate <-> H+ + NADPH + (2S)-2-hydroxy-2-methyl-3-oxobutanoate  (cytosol)
   Genes: AP027764_1_4487

5. (S)-2-Acetolactate pyruvate-lyase (carboxylating) (rxn15491_c0), EC 2.2.1.6
   TPP + (2S)-2-hydroxy-2-methyl-3-oxobutanoate <-> Pyruvate + 2-Hydroxyethyl-ThPP  (cytosol)
   Genes: (AP027764_1_1433 or AP027764_1_2954 or AP027764_1_32 or AP027764_1_3300 or AP027764_1_3743 or AP027764_1_4496) and AP027764_1_3742

6. pyruvate:pyruvate acetaldehydetransferase (decarboxylating) (rxn00003_c0), EC 2.2.1.6
   H+ + 2 Pyruvate -> CO2 + ALCTT  (cytosol)
   Genes: (AP027764_1_1433 or AP027764_1_2954 or AP027764_1_32 or AP027764_1_3300 or AP027764_1_3743 or AP027764_1_4496) and AP027764_1_3742

7. 2-Acetolactate pyruvate-lyase (carboxylating) (rxn02185_c0), EC 2.2.1.6
   ALCTT + TPP <-> Pyruvate + 2-Hydroxyethyl-ThPP  (cytosol)
   Genes: (AP027764_1_1433 or AP027764_1_2954 or AP027764_1_32 or AP027764_1_3300 or AP027764_1_3743 or AP027764_1_4496) and AP027764_1_3742

8. pyruvate:thiamin diphosphate acetaldehydetransferase (decarboxylating) (rxn00011_c0), EC 2.2.1.6
   H+ + Pyruvate + TPP -> CO2 + 2-Hydroxyethyl-ThPP  (cytosol)
   Genes: (AP027764_1_1433 or AP027764_1_2954 or AP027764_1_32 or AP027764_1_3300 or AP027764_1_3743 or AP027764_1_4496) and AP027764_1_3742

9. (S)-2-Aceto-2-hydroxybutanoate pyruvate-lyase (carboxylating) (rxn03194_c0), EC 2.2.1.6
   2-Hydroxyethyl-ThPP + 2-Oxobutyrate <-> TPP + 2-Aceto-2-hydroxybutanoate  (cytosol)
   Genes: (AP027764_1_1433 or AP027764_1_2954 or AP027764_1_32 or AP027764_1_3300 or AP027764_1_3743 or AP027764_1_4496) and AP027764_1_3742

10. (S)-2-Aceto-2-hydroxybutanoate:NADP+ oxidoreductase (isomerizing) (rxn03436_c0), EC 1.1.1.86
   2-Aceto-2-hydroxybutanoate <-> (R)-3-Hydroxy-3-methyl-2-oxopentanoate  (cytosol)
   Genes: AP027764_1_4487

11. (R)-2,3-Dihydroxy-3-methylpentanoate:NADP+ oxidoreductase (isomerizing) (rxn03435_c0), EC 1.1.1.86
   NADP + 2,3-Dihydroxy-3-methylvalerate <-> H+ + NADPH + (R)-3-Hydroxy-3-methyl-2-oxopentanoate  (cytosol)
   Genes: AP027764_1_4487

12. ketol-acid reductoisomerase (2-Acetolactate) (rxn08764_c0), EC 1.1.1.86
   H+ + NADPH + 2-Aceto-2-hydroxybutanoate <-> NADP + 2,3-Dihydroxy-3-methylvalerate  (cytosol)
   Genes: AP027764_1_4487

13. (R)-2,3-Dihydroxy-3-methylpentanoate hydro-lyase (rxn03437_c0), EC 4.2.1.9
   2,3-Dihydroxy-3-methylvalerate -> H2O + 3MOP  (cytosol)
   Genes: AP027764_1_2027 or AP027764_1_4493

14. dihydroxy-acid dehydratase (2,3-dihydroxy-3-methylpentanoate) (rxn09889_c0), EC 4.2.1.9
   2,3-Dihydroxy-3-methylvalerate -> H2O + (R)-2-Oxo-3-methylpentanoate  (cytosol)
   Genes: AP027764_1_2027 or AP027764_1_4493

15. pyruvate:2-oxobutanoate acetaldehydetransferase (decarboxylating) (rxn08043_c0), EC 2.2.1.6
   H+ + Pyruvate + 2-Oxobutyrate -> CO2 + 2-Aceto-2-hydroxybutanoate  (cytosol)
   Genes: (AP027764_1_1433 or AP027764_1_2954 or AP027764_1_32 or AP027764_1_3300 or AP027764_1_3743 or AP027764_1_4496) and AP027764_1_3742

16. pyruvate:pyruvate acetaldehydetransferase (decarboxylating) (rxn15021_c0), EC 2.2.1.6
   H+ + 2 Pyruvate -> CO2 + (2S)-2-hydroxy-2-methyl-3-oxobutanoate  (cytosol)
   Genes: (AP027764_1_1433 or AP027764_1_2954 or AP027764_1_32 or AP027764_1_3300 or AP027764_1_3743 or AP027764_1_4496) and AP027764_1_3742

17. (S)-2-Acetolactate methylmutase (rxn15511_c0), EC 1.1.1.86
   (2S)-2-hydroxy-2-methyl-3-oxobutanoate <-> 2-Oxo-3-hydroxyisovalerate  (cytosol)
   Genes: AP027764_1_4487

18. (R)-2,3-Dihydroxy-3-methylbutanoate:NADP+ oxidoreductase (isomerizing) (rxn03068_c0), EC 1.1.1.86
   NADP + 2,3-Dihydroxy-isovalerate <-> H+ + NADPH + 2-Oxo-3-hydroxyisovalerate  (cytosol)
   Genes: AP027764_1_4487

19. 2,3-Dihydroxy-3-methylbutanoate:NADP+ oxidoreductase (isomerizing) (rxn02186_c0), EC 1.1.1.86
   H+ + ALCTT + NADPH -> NADP + 2,3-Dihydroxy-isovalerate  (cytosol)
   Genes: AP027764_1_4487

20. 2,3-Dihydroxy-3-methylbutanoate hydro-lyase (rxn00898_c0), EC 4.2.1.9
   2,3-Dihydroxy-isovalerate -> H2O + 3-Methyl-2-oxobutanoate  (cytosol)
   Genes: AP027764_1_2027 or AP027764_1_4493

21. (R)-2,3-Dihydroxy-3-methylbutanoate hydro-lyase (rxn15467_c0), EC 4.2.1.9
   (2R)-2,3-dihydroxy-3-methylbutanoate -> H2O + 3-Methyl-2-oxobutanoate  (cytosol)
   Genes: AP027764_1_2027 or AP027764_1_4493